Starch and sucrose metabolism in Streptococcus sanguinis SK1
Subsystem of AGORA2 Streptococcus sanguinis SK1, a genome-scale metabolic model of Streptococcus sanguinis SK1, version 2.01. It holds 18 reactions and 14 genes.

- Maltose + maltotriose -> D-glucose + Maltotetraose in the cytosol. Amylomaltase (maltotriose) (EC 2.4.1.25), encoded by A0W71_RS04660.
- H2O + alpha-Methyl-D-glucoside <-> D-glucose + methanol in the cytosol. beta-glucosidase (methyl-alpha-D-glucoside) (EC 3.2.1.21), encoded by A0W71_RS08120.
- H2O + beta-Methylglucoside <-> D-glucose + methanol in the cytosol. beta-glucosidase (EC 3.2.1.21), encoded by A0W71_RS08120.
- 2 Sucrose <-> 1F-beta-D-Fructosylsucrose + D-glucose in the cytosol. Sucrose:sucrose 1F-beta-D-fructosyltransferase, encoded by A0W71_RS06270 or DQM63_RS08965.
- Maltose + Maltotetraose -> D-glucose + maltopentaose in the cytosol. Amylomaltase (maltotetraose) (EC 2.4.1.25), encoded by A0W71_RS04660.
- Maltose + maltopentaose -> D-glucose + Maltohexaose in the cytosol. Amylomaltase (maltopentaose) (EC 2.4.1.25), encoded by A0W71_RS04660.
- Maltose + Maltohexaose -> D-glucose + maltoheptaose in the cytosol. Amylomaltase (maltohexaose) (EC 2.4.1.25), encoded by A0W71_RS04660.
- maltoheptaose + phosphate <-> D-Glucose 1-phosphate + Maltohexaose in the cytosol. Maltodextrin phosphorylase (maltoheptaose) (EC 2.4.1.1), encoded by glgP or A0W71_RS04665.
- 3-Phospho-D-glyceroyl phosphate + D-Glucose 1-phosphate <-> 3-Phospho-D-glycerate + Alpha-D-Glucose 1,6-bisphosphate in the cytosol. 3 phospho D glyceroyl phosphate alpha D glucose 1 phosphate 6 phosphotransferase, encoded by A0W71_RS01725.
- maltopentaose + phosphate <-> D-Glucose 1-phosphate + Maltotetraose in the cytosol. Maltodextrin phosphorylase (maltopentaose) (EC 2.4.1.1), encoded by glgP or A0W71_RS04665.
- Maltohexaose + phosphate <-> D-Glucose 1-phosphate + maltopentaose in the cytosol. Maltodextrin phosphorylase (maltohexaose) (EC 2.4.1.1), encoded by glgP or A0W71_RS04665.
- cellobiose + H2O -> 2 D-glucose in the cytosol. 1,4-beta-D-Glucan glucohydrolase (EC 3.2.1.21), encoded by A0W71_RS08120.
- H2O + Sucrose 6-phosphate -> D-Fructose + D-Glucose 6-phosphate in the cytosol. beta-fructofuranosidase (EC 3.2.1.26), encoded by A0W71_RS08895.
- ADP alpha-D-glucoside(2-) -> ADP + Glycogen + H+ in the cytosol. glycogen synthase (ADPGlc) (EC 2.4.1.21), encoded by A0W71_RS08020.
- Glycogen + phosphate -> D-Glucose 1-phosphate in the cytosol. glycogen phosphorylase, encoded by (A0W71_RS04665 or glgP) or (DQM63_RS03790 or A0W71_RS08025).
- H2O + Maltose 6-phosphate -> D-Glucose 6-phosphate + D-glucose in the cytosol. maltose-6-phosphate hydrolase (EC 3.2.1.122), no gene assigned.
- Acetyl-CoA + Maltose <-> Acetyl-maltose + CoA in the cytosol. maltose O-acetyltransferase (EC 2.3.1.79), encoded by A0W71_RS10800 or A0W71_RS10520.
- H2O + alpha,alpha-Trehalose 6-phosphate -> D-Glucose 6-phosphate + D-glucose in the cytosol. trehalose-6-phosphate hydrolase (EC 3.2.1.93), encoded by A0W71_RS05740.